One subsystem of Lactobacillus ruminis S23 (Tjmoutinho/Lactobacillus), a genome-scale metabolic model of Ligilactobacillus ruminis S23: 11 reactions and 9 genes.
The model file names no subsystems; reactions are grouped by the subsystem or pathway that their identifiers have in BiGG, VMH, KEGG or MetaCyc, so a group may be only a fragment of its pathway.

reaction | equation | compartment | EC | gene rule | PMID
(1S,2R)-1-C-(indol-3-yl)glycerol 3-phosphate D-glyceraldehyde-3-phosphate-lyase | Indoleglycerol phosphate <=> Glyceraldehyde3-phosphate + indol | cytosol | 4.1.2.8, 4.2.1.20 | 1402207_._4_._peg_._1258 | -
L-serine hydro-lyase (adding indole; L-tryptophan-forming) | L-Serine + indol => H2O + L-Tryptophan | cytosol | 4.2.1.122, 4.2.1.20 | 1402207_._4_._peg_._1258 | -
ATP:shikimate 3-phosphotransferase | ATP + Shikimate <=> ADP + H+ + 3-phosphoshikimate | cytosol | 2.7.1.71 | 1402207_._4_._peg_._117 | -
Shikimate:NADP+ 3-oxidoreductase | NADP + Shikimate <=> NADPH + H+ + 3-Dehydroshikimate | cytosol | 1.1.1.25, 1.1.1.282 | 1402207_._4_._peg_._1398 | -
5-O-(1-Carboxyvinyl)-3-phosphoshikimate phosphate-lyase (chorismate-forming) | 5-O--1-Carboxyvinyl-3-phosphoshikimate => Phosphate + Chorismate | cytosol | 4.2.3.5 | 1402207_._4_._peg_._113 | -
L-arogenate:2-oxoglutarate aminotransferase | Oxaloacetate + Pretyrosine <=> L-Aspartate + Prephenate | cytosol | 2.6.1.57, 2.6.1.78 | 1402207_._4_._peg_._839 | -
Prephenate:NAD+ oxidoreductase(decarboxylating) | NAD + Prephenate => NADH + CO2 + p-hydroxyphenylpyruvate | cytosol | 1.3.1.12 | 1402207_._4_._peg_._116 | -
Prephenate:NADP+ oxidoreductase(decarboxylating) | NADP + Prephenate => NADPH + CO2 + p-hydroxyphenylpyruvate | cytosol | 1.3.1.13 | 1402207_._4_._peg_._116 | -
Phosphoenolpyruvate:D-erythrose-4-phosphate C-(1-carboxyvinyl)transferase (phosphate hydrolysing, 2-carboxy-2-oxoethyl-forming) | H2O + Phosphoenolpyruvate + D-Erythrose4-phosphate => Phosphate + DAHP | cytosol | 2.5.1.54, 4.1.2.15 | 1402207_._4_._peg_._1164 | -
2-Dehydro-3-deoxy-D-arabino-heptonate 7-phosphate phosphate-lyase (cyclyzing) | DAHP => Phosphate + 5-Dehydroquinate | cytosol | 4.2.3.4 | 1402207_._4_._peg_._1163 | -
3-Dehydroquinate hydro-lyase | 5-Dehydroquinate => H2O + 3-Dehydroshikimate | cytosol | 4.2.1.10 | 1402207_._4_._peg_._1399 | -

Genes: 1402207_._4_._peg_._1258, 1402207_._4_._peg_._117, 1402207_._4_._peg_._116, 1402207_._4_._peg_._1163, 1402207_._4_._peg_._1398, 1402207_._4_._peg_._113, 1402207_._4_._peg_._839, 1402207_._4_._peg_._1399, 1402207_._4_._peg_._1164

Subsystem: Phenylalanine, tyrosine and tryptophan biosynthesis